De Novo Triacylglycerol Biosynthesis TG(14:1(9Z)/18:1(9Z)/22:5(4Z,7Z,10Z,13Z,16Z)) (SMP0064507, PW065517)

Organism: Mus musculus
Category: Metabolic
Propagated by homology from PW021727

Summary
A triglyceride (TG, triacylglycerol, TAG, or triacylglyceride) is an ester derived from glycerol and three fatty acids. Triglycerides are the main constituents of body fat in humans and other animals, as well as vegetable fat. They are also present in the blood to enable the bidirectional transference of adipose fat and blood glucose from the liver, and are a major component of human skin oils (Wikipedia). De novo biosynthesis of triglycerides is also known as the phosphatidic acid pathway, and it is mainly associated with the liver and adipose tissue. All membrane-localized enzymes are coloured dark green in the image. First, dihydroxyacetone phosphate (or glycerone phosphate) from glycolysis is used by the cytosolic enzyme glycerol-3-phosphate dehydrogenase [NAD(+)] to synthesize sn-glycerol 3-phosphate. Second, the mitochondrial outer membrane enzyme glycerol-3-phosphate acyltransferase esterifies an acyl-group to the sn-1 position of sn-glycerol 3-phosphate to form 1-acyl-sn-glycerol 3-phosphate (lysophosphatidic acid or LPA). The next three steps are localized to the endoplasmic reticulum membrane. The enzyme 1-acyl-sn-glycerol-3-phosphate acyltransferase converts LPA into phosphatidic acid (1,2-diacyl-sn-glycerol 3-phosphate) by esterifying an acyl-group to the sn-2 position of the glycerol backbone. Next, magnesium-dependent phosphatidate phosphatase catalyzes the conversion of phosphatidic acid into diacylglycerol. Last, the enzyme diacylglycerol O-acyltransferase synthesizes triacylglycerol from diacylglycerol and a fatty acyl-CoA.

Steps
1. NADH + Dihydroxyacetone phosphate + Hydrogen Ion => NAD + Glycerol 3-phosphate; enzyme: Glycerol-3-phosphate dehydrogenase [NAD(+)], cytoplasmic (Gpd1)
2. Myristoleoyl-CoA + Glycerol 3-phosphate => Coenzyme A + LPA(14:1(9Z)/0:0); enzyme: Glycerol-3-phosphate acyltransferase 1, mitochondrial (Gpam)
3. Transport: LPA(14:1(9Z)/0:0) [Mitochondrial Outer Membrane] => LPA(14:1(9Z)/0:0) [Endoplasmic Reticulum Membrane]
4. Oleoyl-CoA + LPA(14:1(9Z)/0:0) => Coenzyme A + PA(14:1(9Z)/18:1(9Z)); enzyme: 1-acyl-sn-glycerol-3-phosphate acyltransferase beta (Agpat2)
5. Water + PA(14:1(9Z)/18:1(9Z)) => DG(14:1(9Z)/18:1(9Z)/0:0) + Phosphate; enzyme: Phosphatidate phosphatase LPIN1 (Lpin1)
6. Osbondoyl-CoA + DG(14:1(9Z)/18:1(9Z)/0:0) => Coenzyme A + TG(14:1(9Z)/18:1(9Z)/22:5(4Z,7Z,10Z,13Z,16Z)); enzyme: Diacylglycerol O-acyltransferase 1 (Dgat1)

Linked pathways
Glycolysis via Dihydroxyacetone phosphate

Proteins
Diacylglycerol O-acyltransferase 1 (Dgat1, Q9Z2A7); Glycerol-3-phosphate acyltransferase 1, mitochondrial (Gpam, Q61586); Phosphatidate phosphatase LPIN1 (Lpin1, Q91ZP3); 1-acyl-sn-glycerol-3-phosphate acyltransferase beta (Agpat2, Q8K3K7); Glycerol-3-phosphate dehydrogenase [NAD(+)], cytoplasmic (Gpd1, P13707)

Metabolites
Coenzyme A; DG(14:1(9Z)/18:1(9Z)/0:0); Dihydroxyacetone phosphate; Glycerol 3-phosphate; Hydrogen Ion; LPA(14:1(9Z)/0:0); Myristoleoyl-CoA; NAD; NADH; Oleoyl-CoA; Osbondoyl-CoA; PA(14:1(9Z)/18:1(9Z)); Phosphate; TG(14:1(9Z)/18:1(9Z)/22:5(4Z,7Z,10Z,13Z,16Z)); Water

References
PMID 8944226